model (LabFisUFV/KmarxianusEthanol), a genome-scale metabolic model of an organism or community that the file does not name: subsystems with one or two reactions

- D-glucose 1-phosphate + H+ + UTP + 1.95561 prot_W0TEV0 -> diphosphate + UDP-D-glucose in the cytoplasm. UTP:alpha-D-glucose-1-phosphate uridylyltransferase, encoded by KLMA_60317.
Subsystem: Pentose and glucuronate interconversions

- UDP-D-glucose + 0.895018 prot_W0TDH9 -> (1->3)-beta-D-glucan + H+ + UDP in the cytoplasm. UDP-D-glucose[c]<=>(1->3)-beta-D-glucan[c]+UDP[c], encoded by KLMA_50197.
Subsystem: Starch and sucrose metabolism

- myo-inositol + CDP-diacylglycerol + 1.09681 prot_W0TDE8 -> 1-phosphatidyl-1D-myo-inositol + CMP + H+ in the cytoplasm. CDP-diacylglycerol:myo-inositol 3-phosphatidyltransferase, encoded by KLMA_50434.
Subsystem: Inositol phosphate metabolism

- D-fructose 1,6-bisphosphate + 0.183067 prot_W0T9W3 -> dihydroxyacetone phosphate + 4 H+ + D-glyceraldehyde 3-phosphate in the cytoplasm. D-fructose-1,6-bisphosphate D-glyceraldehyde-3-phosphate-lyase (glycerone-phosphate-forming) (reversible), encoded by KLMA_40388.
Subsystem: Methane metabolism

- L-glycine + NAD + THF + 0.798217 prot_W0TBW1 -> 5,10-methylenetetrahydrofolate + ammonium + CO2 + 2 H+ + NADH in the cytoplasm. glycine synthase;, encoded by KLMA_50231.
Subsystem: Nitrogen metabolism

- ergosterol + acyl-CoA + 64.6932 prot_W0T8N7 -> CoA + ergosterol ester in the cytoplasm. Acyl-CoA:cholesterol O-acyltransferase, encoded by KLMA_30485.
Subsystem: Steroid biosynthesis

- H2O + S-adenosyl-L-homocysteine + 5.53474 prot_W0T8N1 -> adenosine + L-homocysteine in the cytoplasm. S-Adenosyl-L-homocysteine hydrolase, encoded by KLMA_30687.
- 5-methyltetrahydrofolate + 2 H+ + L-homocysteine + 14.1946 prot_W0TKF9 -> L-methionine + THF in the cytoplasm. 5-Methyltetrahydrofolate:L-homocysteine S-methyltransferase, encoded by KLMA_80348.
Subsystem: Cysteine and methionine metabolism

- (S)-3-methyl-2-oxopentanoate + L-glutamate + 0.569423 prot_W0T5N8 -> 2-oxoglutarate + L-isoleucine in the cytoplasm. L-Isoleucine:2-oxoglutarate aminotransferase (reversible), encoded by KLMA_10514.
Subsystem: Valine, leucine and isoleucine degradation

- H2O + L-arginine + 0.100652 prot_W0TCC3 -> H+ + urea + L-ornithine in the cytoplasm. L-Arginine amidinohydrolase, encoded by KLMA_50024.
Subsystem: Arginine and proline metabolism

- ATP + H+ + thiamine + 1.88336 prot_W0TA94 -> AMP + TDP in the cytoplasm. ATP:thiamine diphosphotransferase, encoded by KLMA_20566.
- ATP + TDP + 1.65204 prot_W0TA94 -> ADP + 2 H+ + TTP in the cytoplasm. ATP:thiamine-diphosphate phosphotransferase, encoded by KLMA_20566.
Subsystem: Thiamine metabolism

- ATP + riboflavin + 7.01644 prot_W0T9X0 -> ADP + FMN + H+ in the cytoplasm. ATP:riboflavin 5'-phosphotransferase, encoded by KLMA_30523.
- ATP + FMN + H+ + 1.38831 prot_W0TF41 -> diphosphate + FAD in the cytoplasm. ATP:FMN adenylyltransferase, encoded by KLMA_70404.
Subsystem: Riboflavin metabolism

- ATP + NAD + 4.25487 prot_W0T7H6 -> ADP + H+ + NADP(+) in the cytoplasm. ATP:NAD+ 2'-phosphotransferase, encoded by KLMA_30282.
- ATP + H+ + NMN + 3.13584 prot_W0T9I4 -> diphosphate + NAD in the cytoplasm. ATP:nicotinamide-nucleotide adenylyltransferase, encoded by KLMA_40046.
Subsystem: Nicotinate and nicotinamide metabolism

- ATP + D-glucose + H+ + 0.481471 prot_W0T3P9 -> ADP + D-glucose 6-phosphate in the cytoplasm. ATP:D-glucose 6-phosphotransferase, encoded by KLMA_10051.
- D-glucose 6-phosphate + 0.184546 prot_W0TBD3 -> D-glucose 1-phosphate + 2 H+ in the cytoplasm. alpha-D-glucose 1,6-phosphomutase (reversible), encoded by KLMA_30099.
Subsystem: Streptomycin biosynthesis

- 4 H+ + beta-D-fructose 1,6-bisphosphate + 0.220944 prot_standard -> D-fructose 1,6-bisphosphate in the cytoplasm. Fructose 1-6-biphosphate conversions (beta-D-Fructose1,6-phosphate=>Fructose1,6-phosphate), no gene assigned.
Subsystem: Isomerization reactions

- decanoate [extracellular] + H2O [extracellular] + ATP [extracellular] + 0.0426569 prot_W0THT4 [cytoplasm] -> decanoate [cytoplasm] + H+ [extracellular] + phosphate [extracellular] + ADP [extracellular]. active diffusion: decanoate [e]=>[c], encoded by KLMA_80322.
- ATP [cytoplasm] + H2O [cytoplasm] + palmitate [extracellular] + 12.3775 prot_W0T760 [cytoplasm] -> ADP [cytoplasm] + H+ [cytoplasm] + palmitate [cytoplasm] + phosphate [cytoplasm]. active diffusion: palmitate [m]=>[c], encoded by KLMA_20193.
Subsystem: Transport reaction (active diffusion)